# Cardiolipin Biosynthesis CL(13:0/14:0/21:0/21:0) (SMP0225642)

Organism: Homo sapiens
Category: Metabolite Pathway / Metabolic

## Description
Cardiolipin (CL) is an important component of the inner mitochondrial membrane where it constitutes about 20% of the total lipid composition. It is essential for the optimal function of numerous enzymes that are involved in mitochondrial energy metabolism (Wikipedia). Cardiolipin biosynthesis occurs mainly in the mitochondria, but there also exists an alternative synthesis route for CDP-diacylglycerol that takes place in the endoplasmic reticulum. This second route may supplement this pathway. All membrane-localized enzymes are coloured dark green in the image. First, dihydroxyacetone phosphate (or glycerone phosphate) from glycolysis is used by the cytosolic enzyme glycerol-3-phosphate dehydrogenase [NAD(+)] to synthesize sn-glycerol 3-phosphate. Second, the mitochondrial outer membrane enzyme glycerol-3-phosphate acyltransferase esterifies an acyl-group to the sn-1 position of sn-glycerol 3-phosphate to form 1-acyl-sn-glycerol 3-phosphate (lysophosphatidic acid or LPA). Third, the enzyme 1-acyl-sn-glycerol-3-phosphate acyltransferase converts LPA into phosphatidic acid (PA or 1,2-diacyl-sn-glycerol 3-phosphate) by esterifying an acyl-group to the sn-2 position of the glycerol backbone. PA is then transferred to the inner mitochondrial membrane to continue cardiolipin synthesis. Fourth, magnesium-dependent phosphatidate cytidylyltransferase catalyzes the conversion of PA into CDP-diacylglycerol. Fifth, CDP-diacylglycerol--glycerol-3-phosphate 3-phosphatidyltransferase synthesizes phosphatidylglycerophosphate (PGP). Sixth, phosphatidylglycerophosphatase and protein-tyrosine phosphatase dephosphorylates PGP to form phosphatidylglycerol (PG). Last, cardiolipin synthase catalyzes the synthesis of cardiolipin by transferring a phosphatidyl group from a second CDP-diacylglycerol to PG. It requires a divalent metal cation cofactor.

## Reactions among these elements
1. Dihydroxyacetone phosphate + NADH => Glycerol 3-phosphate + NAD; catalysed by Glycerol-3-phosphate dehydrogenase [NAD(+)], cytoplasmic (GPD1)

## Proteins
Glycerol-3-phosphate dehydrogenase [NAD(+)], cytoplasmic (GPD1, P21695); 1-Acyl-sn-glycerol-3-phosphate acyltransferase epsilon (AGPAT5, Q9NUQ2); Phosphatidate cytidylyltransferase 2 (CDS2, O95674); CDP-diacylglycerol--glycerol-3-phosphate 3-phosphatidyltransferase, mitochondrial (PGS1, Q32NB8); Phosphatidylglycerophosphatase and protein-tyrosine phosphatase 1 (PTPMT1, Q8WUK0); Glycerol-3-phosphate acyltransferase

## Genes in the diagram
GPAM

## Metabolites
Coenzyme A; Cytidine monophosphate; Cytidine triphosphate; Dihydroxyacetone phosphate; Glycerol 3-phosphate; Hydrogen Ion; NAD; NADH; PG(16:0/16:0); Phosphate; Pyrophosphate; Tetradecanoyl-CoA ; Tridecanoyl-CoA; Water

## References
PMID 16678169, PMID 21173190, PMID 22409430, PMID 18238778, PMID 16460752, PMID 24549054, PMID 7772607, PMID 14702039, PMID 17974005